Parageobacillus_toebii_MAG_01_testmultiplegenomes (TheMEMOLab/SalmonMicrobialGenomeAtlas_SMGA): Reactions with no subsystem (part 1 of 3)
Organism: Parageobacillus toebii
263 reactions and 178 genes.

reaction | equation | compartment | EC | gene rule | PMID
R_rxn00058: Ferrocytochrome c oxygen oxidoreductase | 4 H+ + O2 + 4 Ferrocytochrome c-553 -> 2 H2O + 4 Ferricytochrome c-553 | cytosol | 1.7.2.1, 1.9.3.1 | Parageobacillus_toebii_MAG_01__testmultiplegenomes.RAST.CDS.317 or (Parageobacillus_toebii_MAG_01__testmultiplegenomes.RAST.CDS.1014 or Parageobacillus_toebii_MAG_01__testmultiplegenomes.RAST.CDS.690) or Parageobacillus_toebii_MAG_01__testmultiplegenomes.RAST.CDS.1015 or (Parageobacillus_toebii_MAG_01__testmultiplegenomes.RAST.CDS.318 or Parageobacillus_toebii_MAG_01__testmultiplegenomes.RAST.CDS.689) | -
R_rxn00066: NADH hydrogen peroxide oxidoreductase | H+ + Hydrogen peroxide + NADH -> 2 H2O + NAD+ | cytosol | 1.11.1.1 | Parageobacillus_toebii_MAG_01__testmultiplegenomes.RAST.CDS.228 or Parageobacillus_toebii_MAG_01__testmultiplegenomes.RAST.CDS.229 | -
R_rxn00231: Acetamide amidohydrolase | H2O + Acetamide -> Ammonium + Acetate | cytosol | 3.5.1.4 | Parageobacillus_toebii_MAG_01__testmultiplegenomes.RAST.CDS.173 | -
R_rxn00547: ATP D fructose 6 phosphotransferase | ATP + D-Fructose -> H+ + ADP + D-Fructose 6-phosphate | cytosol | 2.7.1.1, 2.7.1.4 | Parageobacillus_toebii_MAG_01__testmultiplegenomes.RAST.CDS.488 | -
R_rxn00558: D glucose 6 phosphate aldose ketose isomerase | D-Glucose 6-phosphate <-> D-Fructose 6-phosphate | cytosol | 5.3.1.9 | Parageobacillus_toebii_MAG_01__testmultiplegenomes.RAST.CDS.1359 | -
R_rxn01241: Dihydrolipoamide NAD plus oxidoreductase | NAD+ + Dihydrolipoamide <-> H+ + NADH + Lipoamide | cytosol | 1.8.1.4 | Parageobacillus_toebii_MAG_01__testmultiplegenomes.RAST.CDS.2235 or Parageobacillus_toebii_MAG_01__testmultiplegenomes.RAST.CDS.1329 | -
R_rxn01259: Isomaltose 6 alpha D glucanohydrolase | H2O + Isomaltose -> 2 D-Glucose | cytosol | 3.2.1.10 | Parageobacillus_toebii_MAG_01__testmultiplegenomes.RAST.CDS.1648 | -
R_rxn08933: Maltodextrin glucosidase maltotetraose | H2O + Maltotetraose <-> D-Glucose + Maltotriose | cytosol | - | Parageobacillus_toebii_MAG_01__testmultiplegenomes.RAST.CDS.1648 | -
R_rxn08936: Maltodextrin glucosidase maltoheptaose | H2O + Maltoheptaose <-> D-Glucose + Maltohexaose | cytosol | - | Parageobacillus_toebii_MAG_01__testmultiplegenomes.RAST.CDS.1648 | -
R_rxn01480: 3 Hydroxy 2 methylpropanoate NAD plus oxidoreductase | NAD+ + 3-Hydroxy-2-methylpropanoate <-> H+ + NADH + 2-Methyl-3-oxopropanoate | cytosol | 1.1.1.31 | Parageobacillus_toebii_MAG_01__testmultiplegenomes.RAST.CDS.1182 | -
R_rxn02632: S S Butane 2 3 diol NAD plus oxidoreductase | NAD+ + btd_SS <-> H+ + NADH + actn_S | cytosol | - | Parageobacillus_toebii_MAG_01__testmultiplegenomes.RAST.CDS.1522 | -
R_rxn02898: O Succinylbenzoyl CoA 1 4 dihydroxy 2 naphthoate lyase | O-Succinylbenzoyl-CoA -> CoA + 1,4-Dihydroxy-2-naphthoate | cytosol | 4.1.3.36 | Parageobacillus_toebii_MAG_01__testmultiplegenomes.RAST.CDS.376 | -
R_rxn03194: S 2 Aceto 2 hydroxybutanoate pyruvate lyase carboxylating | Hydroxy ethyl Thiamin diphosphate + 2-Oxobutanoate <-> Thiamine diphosphate + (S)-2-Aceto-2-hydroxybutanoate | cytosol | 2.2.1.6 | Parageobacillus_toebii_MAG_01__testmultiplegenomes.RAST.CDS.1481 | -
bio1: GramNegativeBiomass auto biomass | 40.1102 ATP + 35.5403 H2O + 0.00280616 Thiamine diphosphate + 0.00280616 Riboflavin + 0.00280616 NAD+ + 0.00280616 Fe2+ + 0.00280616 Iron (Fe3+) + 0.00280616 NADP+ + 0.219088 L-Glutamate + 0.219088 L-Glutamine + 0.0908319 UTP + 0.00280616 FMN + 0.00280616 FAD + 0.127801 L-Methionine + 0.00280616 S-Adenosyl-L-methionine + 0.00280616 CoA + 0.179456 L-Serine + 0.00280616 Reduced glutathione + 0.00280616 Pyridoxal 5'-phosphate + 0.135407 GTP + 0.200831 L-Aspartate + 0.50987 Glycine + 0.427934 L-Alanine + 0.00280616 UDP-N-acetyl-D-glucosamine + 0.285438 L-Lysine + 0.200831 L-Asparagine + 0.0841036 CTP + 0.00280616 Sulfate + 0.246697 L-Arginine + 0.154519 L-Phenylalanine + 0.120677 L-Tyrosine + 0.0761465 L-Cysteine + 0.00280616 5,6,7,8-Tetrahydrofolate + 0.00280616 10-Formyltetrahydrofolate + 0.0792636 L-Histidine + 0.00280616 5-Methyltetrahydrofolate + 0.211073 L-Threonine + 0.0187458 DATP + 0.0132983 DGTP + 0.0187458 DTTP + 0.0132983 DCTP + 0.00280616 Siroheme + 0.00280616 Adenosylcobalamin + 0.0250106 Undecaprenyl diphosphate + 0.00280616 Protoheme + 0.00280616 Zinc + 0.375389 L-Leucine + 0.00280616 Putrescine + 0.352233 L-Valine + 0.00280616 Spermidine + 0.241799 L-Isoleucine + 0.00280616 Potassium + 0.184355 L-Proline + 0.00280616 Biotin + 0.00280616 ACP + 0.00280616 Calcium + 0.00280616 Magnesium + 0.00280616 Manganese + 0.0472019 L-Tryptophan + 0.00280616 Chloride + 0.00280616 Co2+ + 0.00280616 Menaquinone 8 + 0.00280616 2-Demethylmenaquinone 8 + 0.00280616 Ubiquinone-8 + 0.0250106 Core oligosaccharide lipid A + 0.0311453 Phosphatidylglycerol (dioctadecanoyl, n-C18:0) + 0.0311453 Phosphatidylethanolamine (dioctadecanoyl, n-C18:0) + 0.0250106 PGP + 0.0311453 Cardiolipin (tetraoctadecanoyl, n-C18:0) + 0.00280616 Copper + proteinsynth + dnarep + rnatrans -> 40 H+ + 40 ADP + 39.9972 Phosphate + Biomass: total + 0.484606 Diphosphate + 0.00280616 5,6-Dimethylbenzimidazole + 0.00280616 Cobinamide + 0.00280616 Apoprotein + 0.0250106 PGPm1 | cytosol | - | - | -
R_rxn10199: Peptidoglycan subunit synthesis | Undecaprenyl-diphospho-N-acetylmuramoyl-(N-acetylglucosamine)-L-ala-D-glu-meso-2,6-diaminopimeloyl-D-ala-D-ala + PGPm1 <-> Undecaprenyl diphosphate + PGP | cytosol | - | Parageobacillus_toebii_MAG_01__testmultiplegenomes.RAST.CDS.479 or Parageobacillus_toebii_MAG_01__testmultiplegenomes.RAST.CDS.2028 | -
R_rxn03264: ATP L selenomethione S adenosyltransferase | ATP + H2O + Selenomethionine -> H+ + Phosphate + Diphosphate + Se-Adenosylselenomethionine | cytosol | 2.5.1.6 | Parageobacillus_toebii_MAG_01__testmultiplegenomes.RAST.CDS.1195 | -
R_rxn03892: R05613 | Isopentenyl diphosphate + All trans Pentaprenyl diphosphate -> H+ + Diphosphate + All trans Hexaprenyl diphosphate | cytosol | 2.5.1.-, 2.5.1.33 | Parageobacillus_toebii_MAG_01__testmultiplegenomes.RAST.CDS.2091 or Parageobacillus_toebii_MAG_01__testmultiplegenomes.RAST.CDS.2093 | -
R_rxn03891: R05612 | Isopentenyl diphosphate + All trans Hexaprenyl diphosphate -> H+ + Diphosphate + All-trans-Heptaprenyl diphosphate | cytosol | 2.5.1.-, 2.5.1.30 | Parageobacillus_toebii_MAG_01__testmultiplegenomes.RAST.CDS.2093 and Parageobacillus_toebii_MAG_01__testmultiplegenomes.RAST.CDS.2091 | -
R_rxn12008: R05611 | Isopentenyl diphosphate + All-trans-Heptaprenyl diphosphate -> H+ + Diphosphate + All-trans-Octaprenyl diphosphate | cytosol | 2.5.1.- | unknown gene | -
R_rxn04132: R06063 | H2O + 5-Hydroxyisourate -> H+ + CO2 + alltn_R | cytosol | - | unknown gene | -
R_rxn04133: R06064 | H2O + 5-Hydroxyisourate -> H+ + CO2 + Allantoin | cytosol | - | unknown gene | -
R_rxn05247: FACOAL140ISO | ATP + CoA + Fatty acid (Iso-C14:0) -> Diphosphate + AMP + itdcoa | cytosol | 6.2.1.3 | Parageobacillus_toebii_MAG_01__testmultiplegenomes.RAST.CDS.939 or Parageobacillus_toebii_MAG_01__testmultiplegenomes.RAST.CDS.186 or Parageobacillus_toebii_MAG_01__testmultiplegenomes.RAST.CDS.532 or Parageobacillus_toebii_MAG_01__testmultiplegenomes.RAST.CDS.2041 or Parageobacillus_toebii_MAG_01__testmultiplegenomes.RAST.CDS.301 | -
R_rxn10216: isotetradecanoyl 1 acylglycerol 3 phosphate O acyltransferase | itdcoa + 1itdecg3p -> H+ + CoA + pai14 | cytosol | 2.3.1.51 | Parageobacillus_toebii_MAG_01__testmultiplegenomes.RAST.CDS.736 | -
R_rxn10222: isotetradecanoyl phosphatidate cytidylyltransferase | CTP + pai14 -> H+ + Diphosphate + cdpditdecg | cytosol | 2.7.7.41 | Parageobacillus_toebii_MAG_01__testmultiplegenomes.RAST.CDS.1265 | -
R_rxn10261: isotetradecanoyl CDPdiacylglycerol sn glycerol 3 phosphate 3 phosphatidyltransferase | Glycerol 3-phosphate + cdpditdecg <-> CMP + pgpi14 | cytosol | 2.7.8.5 | Parageobacillus_toebii_MAG_01__testmultiplegenomes.RAST.CDS.1735 | -
R_rxn10267: isotetradecanoyl Phosphatidylglycerophosphate phosphohydrolase | H2O + pgpi14 -> H+ + Phosphate + pgi14 | cytosol | 3.1.3.27 | Parageobacillus_toebii_MAG_01__testmultiplegenomes.RAST.CDS.735 | -
R_rxn10255: isotetradecanoyl Diacylglycerol kinase | ATP + 12ditdglyc <-> ADP + pai14 | cytosol | 2.7.1.107 | Parageobacillus_toebii_MAG_01__testmultiplegenomes.RAST.CDS.2204 | -
R_rxn05248: FACOAL150anteiso | ATP + CoA + Fatty acid (Anteiso-C15:0) -> Diphosphate + AMP + aipdcoa | cytosol | 6.2.1.3 | Parageobacillus_toebii_MAG_01__testmultiplegenomes.RAST.CDS.2041 or Parageobacillus_toebii_MAG_01__testmultiplegenomes.RAST.CDS.301 or Parageobacillus_toebii_MAG_01__testmultiplegenomes.RAST.CDS.186 or Parageobacillus_toebii_MAG_01__testmultiplegenomes.RAST.CDS.532 or Parageobacillus_toebii_MAG_01__testmultiplegenomes.RAST.CDS.939 | -
R_rxn10218: anteisopentadecanoyl 1 acylglycerol 3 phosphate O acyltransferase | aipdcoa + 1aipdecg3p -> H+ + CoA + paai15 | cytosol | 2.3.1.51 | Parageobacillus_toebii_MAG_01__testmultiplegenomes.RAST.CDS.736 | -
R_rxn10224: anteisopentadecanoyl phosphatidate cytidylyltransferase | CTP + paai15 -> H+ + Diphosphate + cdpdaipdecg | cytosol | 2.7.7.41 | Parageobacillus_toebii_MAG_01__testmultiplegenomes.RAST.CDS.1265 | -
R_rxn10263: anteisopentadecanoyl CDPdiacylglycerol sn glycerol 3 phosphate 3 phosphatidyltransferase | Glycerol 3-phosphate + cdpdaipdecg <-> CMP + pgpai15 | cytosol | 2.7.8.5 | Parageobacillus_toebii_MAG_01__testmultiplegenomes.RAST.CDS.1735 | -
R_rxn10269: anteisopentadecanoyl Phosphatidylglycerophosphate phosphohydrolase | H2O + pgpai15 -> H+ + Phosphate + pgai15 | cytosol | 3.1.3.27 | Parageobacillus_toebii_MAG_01__testmultiplegenomes.RAST.CDS.735 | -
R_rxn10257: anteisopentadecanoyl Diacylglycerol kinase | ATP + 12daipdglyc <-> ADP + paai15 | cytosol | 2.7.1.107 | Parageobacillus_toebii_MAG_01__testmultiplegenomes.RAST.CDS.2204 | -
R_rxn05249: FACOAL150ISO | ATP + CoA + Fatty acid (Iso-C15:0) -> Diphosphate + AMP + ipdcoa | cytosol | 6.2.1.3 | Parageobacillus_toebii_MAG_01__testmultiplegenomes.RAST.CDS.186 or Parageobacillus_toebii_MAG_01__testmultiplegenomes.RAST.CDS.532 or Parageobacillus_toebii_MAG_01__testmultiplegenomes.RAST.CDS.939 or Parageobacillus_toebii_MAG_01__testmultiplegenomes.RAST.CDS.2041 or Parageobacillus_toebii_MAG_01__testmultiplegenomes.RAST.CDS.301 | -
R_rxn10217: isopentadecanoyl 1 acylglycerol 3 phosphate O acyltransferase | ipdcoa + 1ipdecg3p -> H+ + CoA + pai15 | cytosol | 2.3.1.51 | Parageobacillus_toebii_MAG_01__testmultiplegenomes.RAST.CDS.736 | -
R_rxn10223: isopentadecanoyl phosphatidate cytidylyltransferase | CTP + pai15 -> H+ + Diphosphate + cdpdipdecg | cytosol | 2.7.7.41 | Parageobacillus_toebii_MAG_01__testmultiplegenomes.RAST.CDS.1265 | -
R_rxn10262: isopentadecanoyl CDPdiacylglycerol sn glycerol 3 phosphate 3 phosphatidyltransferase | Glycerol 3-phosphate + cdpdipdecg <-> CMP + pgpi15 | cytosol | 2.7.8.5 | Parageobacillus_toebii_MAG_01__testmultiplegenomes.RAST.CDS.1735 | -
R_rxn10268: isopentadecanoyl Phosphatidylglycerophosphate phosphohydrolase | H2O + pgpi15 -> H+ + Phosphate + pgi15 | cytosol | 3.1.3.27 | Parageobacillus_toebii_MAG_01__testmultiplegenomes.RAST.CDS.735 | -
R_rxn10256: isopentadecanoyl Diacylglycerol kinase | ATP + 12dipdglyc <-> ADP + pai15 | cytosol | 2.7.1.107 | Parageobacillus_toebii_MAG_01__testmultiplegenomes.RAST.CDS.2204 | -
R_rxn05250: FACOAL160ISO | ATP + CoA + Fatty acid (iso-C16:0) -> Diphosphate + AMP + ihdcoa | cytosol | 6.2.1.3 | Parageobacillus_toebii_MAG_01__testmultiplegenomes.RAST.CDS.301 or Parageobacillus_toebii_MAG_01__testmultiplegenomes.RAST.CDS.2041 or Parageobacillus_toebii_MAG_01__testmultiplegenomes.RAST.CDS.939 or Parageobacillus_toebii_MAG_01__testmultiplegenomes.RAST.CDS.532 or Parageobacillus_toebii_MAG_01__testmultiplegenomes.RAST.CDS.186 | -
R_rxn10219: isohexadecanoyl 1 acylglycerol 3 phosphate O acyltransferase | ihdcoa + 1ihdecg3p -> H+ + CoA + pai16 | cytosol | 2.3.1.51 | Parageobacillus_toebii_MAG_01__testmultiplegenomes.RAST.CDS.736 | -
R_rxn10225: isohexadecanoyl phosphatidate cytidylyltransferase | CTP + pai16 -> H+ + Diphosphate + cdpdihdecg | cytosol | 2.7.7.41 | Parageobacillus_toebii_MAG_01__testmultiplegenomes.RAST.CDS.1265 | -
R_rxn10264: isohexadecanoyl CDPdiacylglycerol sn glycerol 3 phosphate 3 phosphatidyltransferase | Glycerol 3-phosphate + cdpdihdecg <-> CMP + pgpi16 | cytosol | 2.7.8.5 | Parageobacillus_toebii_MAG_01__testmultiplegenomes.RAST.CDS.1735 | -
R_rxn10270: isohexadecanoyl Phosphatidylglycerophosphate phosphohydrolase | H2O + pgpi16 -> H+ + Phosphate + pgi16 | cytosol | 3.1.3.27 | Parageobacillus_toebii_MAG_01__testmultiplegenomes.RAST.CDS.735 | -
R_rxn05251: FACOAL170anteiso | ATP + CoA + Fatty acid (Anteiso-C17:0) -> Diphosphate + AMP + aihpdcoa | cytosol | 6.2.1.3 | Parageobacillus_toebii_MAG_01__testmultiplegenomes.RAST.CDS.186 or Parageobacillus_toebii_MAG_01__testmultiplegenomes.RAST.CDS.532 or Parageobacillus_toebii_MAG_01__testmultiplegenomes.RAST.CDS.939 or Parageobacillus_toebii_MAG_01__testmultiplegenomes.RAST.CDS.301 or Parageobacillus_toebii_MAG_01__testmultiplegenomes.RAST.CDS.2041 | -
R_rxn10215: anteisoheptadecanoyl 1 acylglycerol 3 phosphate O acyltransferase | aihpdcoa + 1aihpdecg3p -> H+ + CoA + paai17 | cytosol | 2.3.1.51 | Parageobacillus_toebii_MAG_01__testmultiplegenomes.RAST.CDS.736 | -
R_rxn10221: anteisoheptadecanoyl phosphatidate cytidylyltransferase | CTP + paai17 -> H+ + Diphosphate + cdpdaihpdecg | cytosol | 2.7.7.41 | Parageobacillus_toebii_MAG_01__testmultiplegenomes.RAST.CDS.1265 | -
R_rxn10260: anteisoheptadecanoyl CDPdiacylglycerol sn glycerol 3 phosphate 3 phosphatidyltransferase | Glycerol 3-phosphate + cdpdaihpdecg <-> CMP + pgpai17 | cytosol | 2.7.8.5 | Parageobacillus_toebii_MAG_01__testmultiplegenomes.RAST.CDS.1735 | -
R_rxn10266: anteisoheptadecanoyl Phosphatidylglycerophosphate phosphohydrolase | H2O + pgpai17 -> H+ + Phosphate + pgai17 | cytosol | 3.1.3.27 | Parageobacillus_toebii_MAG_01__testmultiplegenomes.RAST.CDS.735 | -
R_rxn10254: anteisoheptadecanoyl Diacylglycerol kinase | ATP + 12daihdglyc <-> ADP + paai17 | cytosol | 2.7.1.107 | Parageobacillus_toebii_MAG_01__testmultiplegenomes.RAST.CDS.2204 | -
R_rxn05252: FACOAL170ISO | ATP + CoA + Fatty acid (Iso-C17:0) -> Diphosphate + AMP + ihpdcoa | cytosol | 6.2.1.3 | Parageobacillus_toebii_MAG_01__testmultiplegenomes.RAST.CDS.2041 or Parageobacillus_toebii_MAG_01__testmultiplegenomes.RAST.CDS.301 or Parageobacillus_toebii_MAG_01__testmultiplegenomes.RAST.CDS.939 or Parageobacillus_toebii_MAG_01__testmultiplegenomes.RAST.CDS.186 or Parageobacillus_toebii_MAG_01__testmultiplegenomes.RAST.CDS.532 | -
R_rxn10214: isoheptadecanoyl 1 acylglycerol 3 phosphate O acyltransferase | ihpdcoa + 1ihpdecg3p -> H+ + CoA + pai17 | cytosol | 2.3.1.51 | Parageobacillus_toebii_MAG_01__testmultiplegenomes.RAST.CDS.736 | -
R_rxn10220: isoheptadecanoyl phosphatidate cytidylyltransferase | CTP + pai17 -> H+ + Diphosphate + cdpdihpdecg | cytosol | 2.7.7.41 | Parageobacillus_toebii_MAG_01__testmultiplegenomes.RAST.CDS.1265 | -
R_rxn10259: isoheptadecanoyl CDPdiacylglycerol sn glycerol 3 phosphate 3 phosphatidyltransferase | Glycerol 3-phosphate + cdpdihpdecg <-> CMP + pgpi17 | cytosol | 2.7.8.5 | Parageobacillus_toebii_MAG_01__testmultiplegenomes.RAST.CDS.1735 | -
R_rxn10265: isoheptadecanoyl Phosphatidylglycerophosphate phosphohydrolase | H2O + pgpi17 -> H+ + Phosphate + pgi17 | cytosol | 3.1.3.27 | Parageobacillus_toebii_MAG_01__testmultiplegenomes.RAST.CDS.735 | -
R_rxn10253: isoheptadecanoyl Diacylglycerol kinase | ATP + 12dihdglyc <-> ADP + pai17 | cytosol | 2.7.1.107 | Parageobacillus_toebii_MAG_01__testmultiplegenomes.RAST.CDS.2204 | -
R_rxn05293: 2C methyl D erythritol 2 4 cyclodiphosphate dehydratase | H+ + NADH + 2-C-methyl-D-erythritol 2,4-cyclodiphosphate -> H2O + NAD+ + 1-hydroxy-2-methyl-2-(E)-butenyl 4-diphosphate | cytosol | - | unknown gene | -
R_rxn05433: 4 methyl trans hex 2 enoyl ACP NAD plus oxidoreductase A specific | H+ + NADH + 4mthex2eACP -> NAD+ + 4mhexACP | cytosol | 1.3.1.0 | Parageobacillus_toebii_MAG_01__testmultiplegenomes.RAST.CDS.211 | -
R_rxn05434: 6 methyl trans oct 2 enoyl ACP NAD plus oxidoreductase A specific | H+ + NADH + 6mtoct2eACP -> NAD+ + 6mocACP | cytosol | 1.3.1.0 | Parageobacillus_toebii_MAG_01__testmultiplegenomes.RAST.CDS.211 | -
R_rxn05435: 8 methyl trans dec 2 enoyl ACP NAD plus oxidoreductase A specific | H+ + NADH + 8mtdec2eACP -> NAD+ + 8mdcaACP | cytosol | 1.3.1.0 | Parageobacillus_toebii_MAG_01__testmultiplegenomes.RAST.CDS.211 | -
R_rxn05436: 10 methyl trans dodec 2 enoyl ACP NAD plus oxidoreductase A specific | H+ + NADH + 10mtddec2eACP -> NAD+ + 10mddcaACP | cytosol | 1.3.1.0 | Parageobacillus_toebii_MAG_01__testmultiplegenomes.RAST.CDS.211 | -
R_rxn05437: 12 methyl trans tetra dec 2 enoyl ACP NAD plus oxidoreductase A specific | H+ + NADH + 12mtmrs2eACP -> NAD+ + 12mmyrsACP | cytosol | 1.3.1.0 | Parageobacillus_toebii_MAG_01__testmultiplegenomes.RAST.CDS.211 | -
R_rxn05438: 14 methyl trans hexa dec 2 enoyl ACP NAD plus oxidoreductase A specific | H+ + NADH + 14mtpalm2eACP -> NAD+ + 14mpalmACP | cytosol | 1.3.1.0 | Parageobacillus_toebii_MAG_01__testmultiplegenomes.RAST.CDS.211 | -
R_rxn05439: 5 methyl trans hex 2 enoyl ACP NAD plus oxidoreductase A specific | H+ + NADH + 5mthex2eACP -> NAD+ + 5mhexACP | cytosol | 1.3.1.0 | Parageobacillus_toebii_MAG_01__testmultiplegenomes.RAST.CDS.211 | -
R_rxn05440: 7 methyl trans oct 2 enoyl ACP NAD plus oxidoreductase A specific | H+ + NADH + 7mtoct2eACP -> NAD+ + 7mocACP | cytosol | 1.3.1.0 | Parageobacillus_toebii_MAG_01__testmultiplegenomes.RAST.CDS.211 | -
R_rxn05441: 9 methyl trans dec 2 enoyl ACP NAD plus oxidoreductase A specific | H+ + NADH + 9mtdec2eACP -> NAD+ + 9mdcaACP | cytosol | 1.3.1.0 | Parageobacillus_toebii_MAG_01__testmultiplegenomes.RAST.CDS.211 | -
R_rxn05442: 11 methyl trans dodec 2 enoyl ACP NAD plus oxidoreductase A specific | H+ + NADH + 11mtddec2eACP -> NAD+ + 11mddcaACP | cytosol | 1.3.1.0 | Parageobacillus_toebii_MAG_01__testmultiplegenomes.RAST.CDS.211 | -
R_rxn05443: 13 methyl trans tetra dec 2 enoyl ACP NAD plus oxidoreductase A specific | H+ + NADH + 13mtmrs2eACP -> NAD+ + 13mmyrsACP | cytosol | 1.3.1.0 | Parageobacillus_toebii_MAG_01__testmultiplegenomes.RAST.CDS.211 | -
R_rxn05444: 15 methyl trans hexa dec 2 enoyl ACP NAD plus oxidoreductase A specific | H+ + NADH + 15mtpalm2eACP -> NAD+ + 15mpalmACP | cytosol | 1.3.1.0 | Parageobacillus_toebii_MAG_01__testmultiplegenomes.RAST.CDS.211 | -
R_rxn05445: 4 methyl trans pent 2 enoyl ACP NAD plus oxidoreductase A specific | H+ + NADH + 4mtpent2eACP -> NAD+ + 4mpentACP | cytosol | 1.3.1.0 | Parageobacillus_toebii_MAG_01__testmultiplegenomes.RAST.CDS.211 | -
R_rxn05446: 6 methyl trans hept 2 enoyl ACP NAD plus oxidoreductase A specific | H+ + NADH + 6mthept2eACP -> NAD+ + 6mheptACP | cytosol | 1.3.1.0 | Parageobacillus_toebii_MAG_01__testmultiplegenomes.RAST.CDS.211 | -
R_rxn05447: 8 methyl trans non 2 enoyl ACP NAD plus oxidoreductase A specific | H+ + NADH + 8mtnon2eACP -> NAD+ + 8mnonACP | cytosol | 1.3.1.0 | Parageobacillus_toebii_MAG_01__testmultiplegenomes.RAST.CDS.211 | -
R_rxn05448: 10 methyl trans undec 2 enoyl ACP NAD plus oxidoreductase A specific | H+ + NADH + 10mtundec2eACP -> NAD+ + 10mundecACP | cytosol | 1.3.1.0 | Parageobacillus_toebii_MAG_01__testmultiplegenomes.RAST.CDS.211 | -
R_rxn05449: 12 methyl trans tridec 2 enoyl ACP NAD plus oxidoreductase A specific | H+ + NADH + 12mttritec2eACP -> NAD+ + 12mtridecACP | cytosol | 1.3.1.0 | Parageobacillus_toebii_MAG_01__testmultiplegenomes.RAST.CDS.211 | -
R_rxn05450: 14 methyl trans pentadec 2 enoyl ACP NAD plus oxidoreductase A specific | H+ + NADH + 14mtpentdec2eACP -> NAD+ + 14mpentdecACP | cytosol | 1.3.1.0 | Parageobacillus_toebii_MAG_01__testmultiplegenomes.RAST.CDS.211 | -
R_rxn05734: aldehyde dehydrogenase glyoxylate NAD | H2O + NAD+ + Glyoxylate <-> 2 H+ + NADH + Oxalate | cytosol | - | Parageobacillus_toebii_MAG_01__testmultiplegenomes.RAST.CDS.1576 or Parageobacillus_toebii_MAG_01__testmultiplegenomes.RAST.CDS.1126 | -
R_rxn05735: aldehyde dehydrogenase aminoacetaldehyde NAD | H2O + NAD+ + Aminoacetaldehyde -> 2 H+ + NADH + Glycine | cytosol | - | Parageobacillus_toebii_MAG_01__testmultiplegenomes.RAST.CDS.1126 or Parageobacillus_toebii_MAG_01__testmultiplegenomes.RAST.CDS.1576 | -
R_rxn12634: methionyl aminopeptidase | H2O + L glycinylglutamate <-> L-Glutamate + Glycine | cytosol | - | Parageobacillus_toebii_MAG_01__testmultiplegenomes.RAST.CDS.1635 or (Parageobacillus_toebii_MAG_01__testmultiplegenomes.RAST.CDS.2248 or Parageobacillus_toebii_MAG_01__testmultiplegenomes.RAST.CDS.599) | -
R_rxn02792: gamma glutamyltranspeptidase family protein | H+ + L-Glutamate + L-3-Cyanoalanine -> H2O + CO2 + Gamma-Glutamyl-3-aminopropiononitrile | cytosol | 2.3.2.2 | Parageobacillus_toebii_MAG_01__testmultiplegenomes.RAST.CDS.583 | -
R_rxn12640: methionyl aminopeptidase | H2O + alaglu <-> L-Glutamate + L-Alanine | cytosol | - | Parageobacillus_toebii_MAG_01__testmultiplegenomes.RAST.CDS.1635 or (Parageobacillus_toebii_MAG_01__testmultiplegenomes.RAST.CDS.2248 or Parageobacillus_toebii_MAG_01__testmultiplegenomes.RAST.CDS.599) | -
R_rxn12633: RXN0 6975c | H2O + alaasp <-> L-Aspartate + L-Alanine | cytosol | 3.4.13.18 | Parageobacillus_toebii_MAG_01__testmultiplegenomes.RAST.CDS.1635 or (Parageobacillus_toebii_MAG_01__testmultiplegenomes.RAST.CDS.599 or Parageobacillus_toebii_MAG_01__testmultiplegenomes.RAST.CDS.2248) | -
R_rxn12636: methionyl aminopeptidase | H2O + H+ + metala <-> L-Methionine + L-Alanine | cytosol | - | Parageobacillus_toebii_MAG_01__testmultiplegenomes.RAST.CDS.1635 or (Parageobacillus_toebii_MAG_01__testmultiplegenomes.RAST.CDS.2248 or Parageobacillus_toebii_MAG_01__testmultiplegenomes.RAST.CDS.599) | -
R_rxn12639: RXN0 6976c | H2O + alagln <-> L-Glutamine + L-Alanine | cytosol | 3.4.13.18 | Parageobacillus_toebii_MAG_01__testmultiplegenomes.RAST.CDS.1635 or (Parageobacillus_toebii_MAG_01__testmultiplegenomes.RAST.CDS.599 or Parageobacillus_toebii_MAG_01__testmultiplegenomes.RAST.CDS.2248) | -
R_rxn12641: RXN0 6977c | H2O + L-alanylglycine <-> Glycine + L-Alanine | cytosol | 3.4.13.18 | Parageobacillus_toebii_MAG_01__testmultiplegenomes.RAST.CDS.1635 or (Parageobacillus_toebii_MAG_01__testmultiplegenomes.RAST.CDS.599 or Parageobacillus_toebii_MAG_01__testmultiplegenomes.RAST.CDS.2248) | -
R_rxn12642: RXN0 6978c | H2O + L alaninylhistidine <-> L-Alanine + L-Histidine | cytosol | 3.4.13.18 | Parageobacillus_toebii_MAG_01__testmultiplegenomes.RAST.CDS.1635 or (Parageobacillus_toebii_MAG_01__testmultiplegenomes.RAST.CDS.2248 or Parageobacillus_toebii_MAG_01__testmultiplegenomes.RAST.CDS.599) | -
R_rxn12644: methionyl aminopeptidase | H2O + L alaninylthreonine <-> L-Alanine + L-Threonine | cytosol | - | Parageobacillus_toebii_MAG_01__testmultiplegenomes.RAST.CDS.1635 or (Parageobacillus_toebii_MAG_01__testmultiplegenomes.RAST.CDS.2248 or Parageobacillus_toebii_MAG_01__testmultiplegenomes.RAST.CDS.599) | -
R_rxn12635: RXN0 6974c | H2O + L Glycinylmethionine <-> L-Methionine + Glycine | cytosol | 3.4.13.18 | Parageobacillus_toebii_MAG_01__testmultiplegenomes.RAST.CDS.1635 or (Parageobacillus_toebii_MAG_01__testmultiplegenomes.RAST.CDS.599 or Parageobacillus_toebii_MAG_01__testmultiplegenomes.RAST.CDS.2248) | -
R_rxn12637: RXN0 6987c | H2O + glyasp <-> L-Aspartate + Glycine | cytosol | 3.4.13.18 | Parageobacillus_toebii_MAG_01__testmultiplegenomes.RAST.CDS.1635 or (Parageobacillus_toebii_MAG_01__testmultiplegenomes.RAST.CDS.2248 or Parageobacillus_toebii_MAG_01__testmultiplegenomes.RAST.CDS.599) | -
R_rxn12645: methionyl aminopeptidase | H2O + glyasn <-> Glycine + L-Asparagine | cytosol | - | Parageobacillus_toebii_MAG_01__testmultiplegenomes.RAST.CDS.1635 or (Parageobacillus_toebii_MAG_01__testmultiplegenomes.RAST.CDS.599 or Parageobacillus_toebii_MAG_01__testmultiplegenomes.RAST.CDS.2248) | -
R_rxn12646: RXN0 6983c | H2O + L glycinylglutamine <-> L-Glutamine + Glycine | cytosol | 3.4.13.18 | Parageobacillus_toebii_MAG_01__testmultiplegenomes.RAST.CDS.1635 or (Parageobacillus_toebii_MAG_01__testmultiplegenomes.RAST.CDS.2248 or Parageobacillus_toebii_MAG_01__testmultiplegenomes.RAST.CDS.599) | -
R_rxn12844: Gly Cys aminopeptidase | H2O + glycys <-> Glycine + L-Cysteine | cytosol | 3.4.11.2 | Parageobacillus_toebii_MAG_01__testmultiplegenomes.RAST.CDS.1635 or (Parageobacillus_toebii_MAG_01__testmultiplegenomes.RAST.CDS.599 or Parageobacillus_toebii_MAG_01__testmultiplegenomes.RAST.CDS.2248) | -
R_rxn12845: Gly Leu aminopeptidase | H2O + Glycylleucine <-> Glycine + L-Leucine | cytosol | 3.4.11.2 | Parageobacillus_toebii_MAG_01__testmultiplegenomes.RAST.CDS.1635 or (Parageobacillus_toebii_MAG_01__testmultiplegenomes.RAST.CDS.2248 or Parageobacillus_toebii_MAG_01__testmultiplegenomes.RAST.CDS.599) | -
R_rxn12846: Gly Phe aminopeptidase | H2O + Glycylphenylalanine <-> Glycine + L-Phenylalanine | cytosol | 3.4.11.2 | Parageobacillus_toebii_MAG_01__testmultiplegenomes.RAST.CDS.1635 or (Parageobacillus_toebii_MAG_01__testmultiplegenomes.RAST.CDS.599 or Parageobacillus_toebii_MAG_01__testmultiplegenomes.RAST.CDS.2248) | -
R_rxn12847: Gly Try aminopeptidase | H2O + glytyr <-> Glycine + L-Tyrosine | cytosol | 3.4.11.2 | Parageobacillus_toebii_MAG_01__testmultiplegenomes.RAST.CDS.1635 or (Parageobacillus_toebii_MAG_01__testmultiplegenomes.RAST.CDS.599 or Parageobacillus_toebii_MAG_01__testmultiplegenomes.RAST.CDS.2248) | -
R_rxn07439: L methionine thioredoxin disulfide S oxidoreductase L methionine R S oxide forming | H2O + L-Methionine + Oxidized thioredoxin <-> Reduced thioredoxin + L-methionine-R-sulfoxide | cytosol | 1.8.4.14 | Parageobacillus_toebii_MAG_01__testmultiplegenomes.RAST.CDS.1188 | -